# Phenylalanine, tyrosine and tryptophan biosynthesis - Pseudomonas aeruginosa B18
KEGG pathway sech00400
Organism: Pseudomonas aeruginosa B18 (Prokaryotes > Bacteria > other Gammaproteobacteria > Pseudomonas)
Derived from the reference map by orthology, which does not show that the pathway is active here.
Class: Metabolism > Amino acid metabolism

Shikimate pathway, phosphoenolpyruvate + erythrose-4P => chorismate (module M00022, complete in this genome)
(1) Phosphoenolpyruvate + D-Erythrose 4-phosphate => 2-Dehydro-3-deoxy-D-arabino-heptonate 7-phosphate. Phosphoenolpyruvate + D-Erythrose 4-phosphate + H2O <=> 2-Dehydro-3-deoxy-D-arabino-heptonate 7-phosphate + Orthophosphate (R01826, EC 2.5.1.54). Catalysed by 3-deoxy-7-phosphoheptulonate synthase: B18_04205, B18_20575, B18_21390, B18_27170, B18_27680.
(2) 2-Dehydro-3-deoxy-D-arabino-heptonate 7-phosphate => 3-Dehydroquinate. 2-Dehydro-3-deoxy-D-arabino-heptonate 7-phosphate <=> 3-Dehydroquinate + Orthophosphate (R03083, EC 4.2.3.4). Catalysed by 3-dehydroquinate synthase: B18_10650.
(3) 3-Dehydroquinate <=> 3-Dehydroshikimate. 3-Dehydroquinate <=> 3-Dehydroshikimate + H2O (R03084, EC 4.2.1.10). Catalysed by 3-dehydroquinate dehydratase II: B18_06685, B18_11630.
(4) 3-Dehydroshikimate <=> Shikimate. Shikimate + NADP+ <=> 3-Dehydroshikimate + NADPH + H+ (R02413, EC 1.1.1.25). Catalysed by shikimate dehydrogenase: B18_07785.
(5) Shikimate => Shikimate 3-phosphate. ATP + Shikimate <=> ADP + Shikimate 3-phosphate (R02412, EC 2.7.1.71). Catalysed by shikimate kinase: B18_10645.
(6) Shikimate 3-phosphate <=> 5-O-(1-Carboxyvinyl)-3-phosphoshikimate. Phosphoenolpyruvate + Shikimate 3-phosphate <=> Orthophosphate + 5-O-(1-Carboxyvinyl)-3-phosphoshikimate (R03460, EC 2.5.1.19). Catalysed by cyclohexadieny/prephenate dehydrogenase / 3-phosphoshikimate 1-carboxyvinyltransferase: B18_28790.
(7) 5-O-(1-Carboxyvinyl)-3-phosphoshikimate => Chorismate. 5-O-(1-Carboxyvinyl)-3-phosphoshikimate <=> Chorismate + Orthophosphate (R01714, EC 4.2.3.5). Catalysed by chorismate synthase: B18_20220.

Tryptophan biosynthesis, chorismate => tryptophan (module M00023, complete in this genome)
(1) Chorismate => Anthranilate. Chorismate + Ammonia <=> Anthranilate + Pyruvate + H2O (R00985, EC 4.1.3.27). Catalysed by anthranilate synthase component I: B18_04810, B18_16635; anthranilate synthase component II: B18_04690, B18_16640. Alternatively: Chorismate + L-Glutamine <=> Anthranilate + Pyruvate + L-Glutamate (R00986, EC 4.1.3.27). Catalysed by anthranilate synthase component I: B18_04810, B18_16635; anthranilate synthase component II: B18_04690, B18_16640.
(2) Anthranilate <=> N-(5-Phospho-D-ribosyl)anthranilate. N-(5-Phospho-D-ribosyl)anthranilate + Diphosphate <=> Anthranilate + 5-Phospho-alpha-D-ribose 1-diphosphate (R01073, EC 2.4.2.18). Catalysed by anthranilate phosphoribosyltransferase: B18_04685.
(3) N-(5-Phospho-D-ribosyl)anthranilate <=> 1-(2-Carboxyphenylamino)-1-deoxy-D-ribulose 5-phosphate (R03509, EC 5.3.1.24). Catalysed by phosphoribosylanthranilate isomerase: B18_28555.
(4) 1-(2-Carboxyphenylamino)-1-deoxy-D-ribulose 5-phosphate <=> Indoleglycerol phosphate. 1-(2-Carboxyphenylamino)-1-deoxy-D-ribulose 5-phosphate <=> Indoleglycerol phosphate + CO2 + H2O (R03508, EC 4.1.1.48). Catalysed by indole-3-glycerol phosphate synthase: B18_04680.
(5) Indoleglycerol phosphate <=> L-Tryptophan. L-Serine + Indoleglycerol phosphate <=> L-Tryptophan + D-Glyceraldehyde 3-phosphate + H2O (R02722, EC 4.2.1.20). Catalysed by tryptophan synthase alpha chain: B18_07730; tryptophan synthase beta chain: B18_07725.

Phenylalanine biosynthesis, chorismate => phenylpyruvate => phenylalanine (module M00024, complete in this genome)
(1) Chorismate <=> Prephenate (R01715, EC 5.4.99.5). Catalysed by chorismate mutase: B18_09885; chorismate mutase / prephenate dehydratase: B18_28800.
(2) Prephenate => Phenylpyruvate. Prephenate <=> Phenylpyruvate + H2O + CO2 (R01373, EC 4.2.1.51, 4.2.1.91). Catalysed by cyclohexadienyl dehydratase: B18_00430; chorismate mutase / prephenate dehydratase: B18_28800.
(3) Phenylpyruvate <=> L-Phenylalanine. L-Phenylalanine + 2-Oxoglutarate <=> Phenylpyruvate + L-Glutamate (R00694, EC 2.6.1.1, 2.6.1.57, 2.6.1.9). Catalysed by aspartate aminotransferase: B18_16000; histidinol-phosphate aminotransferase: B18_14115, B18_24735, B18_28795; aromatic-amino-acid transaminase: B18_28705.

Tyrosine biosynthesis, chorismate => arogenate => tyrosine (module M00040, complete in this genome)
(1) Chorismate <=> Prephenate. Reaction R01715 (B18_09885, B18_28800), as in step 1 of module M00024.
(2) Prephenate => L-Arogenate. Oxaloacetate + L-Arogenate <=> L-Aspartate + Prephenate (R01731, EC 2.6.1.57). Catalysed by aromatic-amino-acid transaminase: B18_28705.
(3) L-Arogenate => L-Tyrosine. L-Arogenate + NAD+ <=> L-Tyrosine + CO2 + NADH + H+ (R00732, EC 1.3.1.43). Catalysed by cyclohexadieny/prephenate dehydrogenase / 3-phosphoshikimate 1-carboxyvinyltransferase: B18_28790.

Tyrosine biosynthesis, chorismate => HPP => tyrosine (module M00025, partly present)
(1) Chorismate <=> Prephenate. Reaction R01715 (B18_09885, B18_28800), as in step 1 of module M00024.
(2) Prephenate <=> 3-(4-Hydroxyphenyl)pyruvate. Prephenate + NAD+ <=> 3-(4-Hydroxyphenyl)pyruvate + CO2 + NADH + H+ (R01728, EC 1.3.1.12). Catalysed by cyclohexadieny/prephenate dehydrogenase / 3-phosphoshikimate 1-carboxyvinyltransferase: B18_28790.
(3) 3-(4-Hydroxyphenyl)pyruvate <=> L-Tyrosine. L-Tyrosine + 2-Oxoglutarate <=> 3-(4-Hydroxyphenyl)pyruvate + L-Glutamate (R00734, EC 2.6.1.1, 2.6.1.57, 2.6.1.9). Catalysed by aspartate aminotransferase: B18_16000; histidinol-phosphate aminotransferase: B18_14115, B18_24735, B18_28795; aromatic-amino-acid transaminase: B18_28705.

Further reactions
L-Arogenate => L-Phenylalanine. L-Arogenate <=> L-Phenylalanine + H2O + CO2 (R00691, EC 4.2.1.51, 4.2.1.91). Catalysed by cyclohexadienyl dehydratase: B18_00430; chorismate mutase / prephenate dehydratase: B18_28800.
3-Dehydroshikimate => 3,4-Dihydroxybenzoate. 3-Dehydroshikimate <=> 3,4-Dihydroxybenzoate + H2O (R01627, EC 4.2.1.118). Catalysed by 3-dehydroshikimate dehydratase: B18_06700.
Shikimate <=> 3-Dehydroshikimate. Shikimate + NAD+ <=> 3-Dehydroshikimate + NADH + H+ (R06847, EC 1.1.1.24). Catalysed by quinate/shikimate dehydrogenase (NAD+): B18_06690.
Indoleglycerol phosphate <=> Indole. Indoleglycerol phosphate <=> Indole + D-Glyceraldehyde 3-phosphate (R02340, EC 4.2.1.20). Catalysed by tryptophan synthase alpha chain: B18_07730; tryptophan synthase beta chain: B18_07725.
Indole => L-Tryptophan. L-Serine + Indole <=> L-Tryptophan + H2O (R00674, EC 4.2.1.20). Catalysed by tryptophan synthase alpha chain: B18_07730; tryptophan synthase beta chain: B18_07725.
L-Phenylalanine => L-Tyrosine. Tetrahydrobiopterin + L-Phenylalanine + Oxygen <=> Dihydrobiopterin + L-Tyrosine + H2O (R01795, EC 1.14.16.1). Catalysed by phenylalanine-4-hydroxylase: B18_16010.
Quinate <=> 3-Dehydroquinate. Quinate + NAD+ <=> 3-Dehydroquinate + NADH + H+ (R01872, EC 1.1.1.24). Catalysed by quinate/shikimate dehydrogenase (NAD+): B18_06690.

Modules complete in this genome
Shikimate pathway, phosphoenolpyruvate + erythrose-4P => chorismate (M00022)
Tryptophan biosynthesis, chorismate => tryptophan (M00023)
Phenylalanine biosynthesis, chorismate => phenylpyruvate => phenylalanine (M00024)
Tyrosine biosynthesis, chorismate => arogenate => tyrosine (M00040)
